Model Exported from COBRA Toolbox (qLSLab/integrate): Pentose phosphate pathway
Organism: an organism or community that the file does not name
12 reactions and 11 genes.
The model file names no subsystems; reactions are grouped by the subsystem or pathway that their identifiers have in BiGG, VMH, KEGG or MetaCyc, so a group may be only a fragment of its pathway.

reaction | equation | compartment | EC | gene rule | PMID
G6PD | glucose6phosphatec + NADPc → glucono1_5lactone6phosphatec + Hc + NADPHc | cytoplasm | 1.1.1.363, 1.1.1.49 | HGNC:4057 | -
PGLS | glucono1_5lactone6phosphatec + H2Oc → 6phosphoDgluconatec + Hc | cytoplasm | 3.1.1.31 | HGNC:4795 or HGNC:8903 | -
6PGD | 6phosphoDgluconatec + NADPc → ribulose5phosphatec + CO2c + NADPHc | cytoplasm | 1.1.1.351, 1.1.1.44 | HGNC:8891 | -
Ribose-5-phosphate isomerase | ribulose5phosphatec → ribose5phosphatec | cytoplasm | 5.3.1.6 | HGNC:10297 | -
TKT | ribose5phosphatec + Dxylulose5phosphatec → GAPc + sedoheptulose7phosphatec | cytoplasm | 2.2.1.1 | HGNC:11835 or HGNC:25313 or HGNC:11834 | -
TALDO1 | GAPc + sedoheptulose7phosphatec → fructose6phosphatec + erythrose4phosphatec | cytoplasm | 2.2.1.2 | HGNC:11559 | -
TKT1 | Dxylulose5phosphatec + erythrose4phosphatec → fructose6phosphatec + GAPc | cytoplasm | 2.2.1.1 | HGNC:11835 or HGNC:25313 or HGNC:11834 | -
TKT1 | fructose6phosphatec + GAPc → Dxylulose5phosphatec + erythrose4phosphatec | cytoplasm | 2.2.1.1 | HGNC:11835 or HGNC:25313 or HGNC:11834 | -
TALDO1 | fructose6phosphatec + erythrose4phosphatec → GAPc + sedoheptulose7phosphatec | cytoplasm | 2.2.1.2 | HGNC:11559 | -
TKT | GAPc + sedoheptulose7phosphatec → ribose5phosphatec + Dxylulose5phosphatec | cytoplasm | 2.2.1.1 | HGNC:11835 or HGNC:25313 or HGNC:11834 | -
Ribulose 5-phosphate 3-epimerase | Dxylulose5phosphatec → ribulose5phosphatec | cytoplasm | 5.1.3.1 | HGNC:10293 or HGNC:45241 | -
Ribulose 5-phosphate 3-epimerase | ribulose5phosphatec → Dxylulose5phosphatec | cytoplasm | 5.1.3.1 | HGNC:10293 or HGNC:45241 | -